# De Novo Triacylglycerol Biosynthesis TG(18:2(9Z,12Z)/14:0/20:3(8Z,11Z,14Z)) (SMP0033223, PW034125)

Organism: Homo sapiens
Category: Metabolite Pathway / Metabolic

## Steps
1. NADH + Dihydroxyacetone phosphate + Hydrogen Ion => NAD + Glycerol 3-phosphate; enzyme: Glycerol-3-phosphate dehydrogenase [NAD(+)], cytoplasmic (GPD1)
2. Linoleoyl-CoA + Glycerol 3-phosphate => Coenzyme A + LPA(18:2(9Z,12Z)/0:0); enzyme: Glycerol-3-phosphate acyltransferase 1, mitochondrial (GPAM)
3. LPA(18:2(9Z,12Z)/0:0) + Tetradecanoyl-CoA => Coenzyme A + PA(18:2(9Z,12Z)/14:0); enzyme: 1-acyl-sn-glycerol-3-phosphate acyltransferase alpha (AGPAT1)
4. Water + PA(18:2(9Z,12Z)/14:0) => DG(18:2(9Z,12Z)/14:0/0:0) + Phosphate; enzyme: Phosphatidate phosphatase LPIN1 (LPIN1)
5. Dihomo-gamma-Linolenoyl-CoA + DG(18:2(9Z,12Z)/14:0/0:0) => Coenzyme A + TG(18:2(9Z,12Z)/14:0/20:3(8Z,11Z,14Z)); enzyme: Diacylglycerol O-acyltransferase 1 (DGAT1)

## Linked pathways
Glycolysis via Dihydroxyacetone phosphate

## Proteins
1-acyl-sn-glycerol-3-phosphate acyltransferase alpha (AGPAT1, Q99943); Diacylglycerol O-acyltransferase 1 (DGAT1, O75907); Glycerol-3-phosphate acyltransferase 1, mitochondrial (GPAM, Q9HCL2); Glycerol-3-phosphate dehydrogenase [NAD(+)], cytoplasmic (GPD1, P21695); Phosphatidate phosphatase LPIN1 (LPIN1, Q14693)

## Metabolites
Coenzyme A; DG(18:2(9Z,12Z)/14:0/0:0); Dihomo-gamma-Linolenoyl-CoA; Dihydroxyacetone phosphate; Glycerol 3-phosphate; Hydrogen Ion; LPA(18:2(9Z,12Z)/0:0); Linoleoyl-CoA; NAD; NADH; PA(18:2(9Z,12Z)/14:0); Phosphate; TG(18:2(9Z,12Z)/14:0/20:3(8Z,11Z,14Z)); Tetradecanoyl-CoA; Water

## Description
A triglyceride (TG, triacylglycerol, TAG, or triacylglyceride) is an ester derived from glycerol and three fatty acids. Triglycerides are the main constituents of body fat in humans and other animals, as well as vegetable fat. They are also present in the blood to enable the bidirectional transference of adipose fat and blood glucose from the liver, and are a major component of human skin oils. (Wikipedia) De novo biosynthesis of triglycerides is also known as the phosphatidic acid pathway, and it is mainly associated with the liver and adipose tissue. All membrane-localized enzymes are coloured dark green in the image. First, dihydroxyacetone phosphate (or glycerone phosphate) from glycolysis is used by the cytosolic enzyme glycerol-3-phosphate dehydrogenase [NAD(+)] to synthesize sn-glycerol 3-phosphate. Second, the mitochondrial outer membrane enzyme glycerol-3-phosphate acyltransferase esterifies an acyl-group to the sn-1 position of sn-glycerol 3-phosphate to form 1-acyl-sn-glycerol 3-phosphate (lysophosphatidic acid or LPA). The next three steps are localized to the endoplasmic reticulum membrane. The enzyme 1-acyl-sn-glycerol-3-phosphate acyltransferase converts LPA into phosphatidic acid (1,2-diacyl-sn-glycerol 3-phosphate) by esterifying an acyl-group to the sn-2 position of the glycerol backbone. Next, magnesium-dependent phosphatidate phosphatase catalyzes the conversion of phosphatidic acid into diacylglycerol. Last, the enzyme diacylglycerol O-acyltransferase synthesizes triacylglycerol from diacylglycerol and a fatty acyl-CoA.

## References
PMID 18238778, PMID 21873652, PMID 16214399, PMID 8944226, PMID 24549054, PMID 7772607, PMID 14702039, PMID 17974005